Lactobacillus sanfranciscensis TMW 1.1304 (Tjmoutinho/Lactobacillus): Drug metabolism - cytochrome P450
Organism: Fructilactobacillus sanfranciscensis TMW 1.1304
3 reactions and 2 genes.
The model file names no subsystems; reactions are grouped by the subsystem or pathway that their identifiers have in BiGG, VMH, KEGG or MetaCyc, so a group may be only a fragment of its pathway.

1. 4-hydroxy-5-phenyltetrahydro-1,3-oxazin-2-one:NAD+ oxidoreductase (rxn11838_c), EC 1.1.1.1
   NAD + 4-Hydroxy-5-phenyltetrahydro-1,3-oxazin-2-one <=> NADH + H+ + 5-Phenyl-1,3-oxazinane-2,4-dione  (cytosol)
   Genes: 714313_._3_._peg_._1196 or 714313_._3_._peg_._199

2. alcophosphamide:NAD+ oxidoreductase (rxn11809_c), EC 1.1.1.1
   NADH + H+ + Aldophosphamide <=> NAD + Alcophosphamide  (cytosol)
   Genes: 714313_._3_._peg_._1196 or 714313_._3_._peg_._199

3. 2-phenyl-1,3-propanediol monocarbamate:NAD+ oxidoreductase (rxn11834_c), EC 1.1.1.1
   NAD + 2-Phenyl-1,3-propanediol monocarbamate <=> NADH + H+ + 3-Carbamoyl-2-phenylpropionaldehyde  (cytosol)
   Genes: 714313_._3_._peg_._1196 or 714313_._3_._peg_._199